Citric Acid Cycle in an organism or community that the file does not name
Subsystem of B_uniformis (behzadk/ParaGEM), a genome-scale metabolic model of an organism or community that the file does not name. It holds 7 reactions and 7 genes.
The model file names no subsystems; reactions are grouped by the subsystem or pathway that their identifiers have in BiGG, VMH, KEGG or MetaCyc, so a group may be only a fragment of its pathway.

reaction | equation | compartment | EC | gene rule | PMID
FUM: Fumarase | Fumarate + H2O <=> L-Malate | cytosol | 4.2.1.2 | EDO52976_1 | -
MDH: Malate dehydrogenase | L-Malate + NAD+ <=> H+ + NADH + Oxaloacetate | cytosol | 1.1.1.37 | EDO53117_1 or EDO55937_1 | -
CS: Citrate synthase | Acetyl-CoA + H2O + Oxaloacetate => Citrate + CoA + H+ | cytosol | 2.3.3.3 | EDO54688_1 | -
ACONT: Aconitase | Citrate <=> Isocitrate | cytosol | 4.2.1.3 | EDO54690_1 | -
ICDHyr: Isocitrate dehydrogenase (NADP) | Isocitrate + NADP+ <=> 2-Oxoglutarate + CO2 + NADPH | cytosol | 1.1.1.42 | EDO54689_1 | -
SUCD1: Succinate dehydrogenase | FADH2 + Fumarate => FAD + Succinate | cytosol | 1.3.5.1 | EDO54685_1 | -
FRD2: Fumarate reductase | Fumarate + Menaquinol 8 => Menaquinone 8 + Succinate | cytosol | - | - | -